Cardiolipin Biosynthesis CL(a-13:0/i-12:0/a-17:0/a-25:0) (SMP0045316, PW046222)

Organism: Homo sapiens
Category: Metabolite Pathway / Disease

Steps
1. NADH + Dihydroxyacetone phosphate + Hydrogen Ion => NAD + Glycerol 3-phosphate; catalysed by Glycerol-3-phosphate dehydrogenase [NAD(+)], cytoplasmic (GPD1)
2. Anteisotridecanoyl-CoA + Glycerol 3-phosphate => Coenzyme A + LPA(a-13:0/0:0); catalysed by Glycerol-3-phosphate acyltransferase 1, mitochondrial (GPAM)
3. Isododecanoyl-CoA + LPA(a-13:0/0:0) => Coenzyme A + PA(a-13:0/i-12:0); catalysed by 1-acyl-sn-glycerol-3-phosphate acyltransferase epsilon (AGPAT5)
4. PA(a-13:0/i-12:0) + Cytidine triphosphate => CDP-DG(a-13:0/i-12:0) + Pyrophosphate; catalysed by Phosphatidate cytidylyltransferase 2 (CDS2); EC 2.7.7.41
5. CDP-DG(a-13:0/i-12:0) + Glycerol 3-phosphate => Cytidine monophosphate + PGP(a-13:0/i-12:0); catalysed by CDP-diacylglycerol--glycerol-3-phosphate 3-phosphatidyltransferase, mitochondrial (PGS1); EC 2.7.8.5
6. Water + PGP(a-13:0/i-12:0) => PG(a-13:0/i-12:0) + Phosphate; catalysed by Phosphatidylglycerophosphatase and protein-tyrosine phosphatase 1 (PTPMT1)
7. CDP-DG(a-17:0/a-25:0) + PG(a-13:0/i-12:0) => Cytidine monophosphate + CL(a-13:0/i-12:0/a-17:0/a-25:0); catalysed by Cardiolipin synthase (CRLS1)

Linked pathways
Glycolysis via Dihydroxyacetone phosphate

Proteins
Phosphatidate cytidylyltransferase 2 (CDS2, O95674); Cardiolipin synthase (CRLS1, Q9UJA2); CDP-diacylglycerol--glycerol-3-phosphate 3-phosphatidyltransferase, mitochondrial (PGS1, Q32NB8); Glycerol-3-phosphate acyltransferase 1, mitochondrial (GPAM, Q9HCL2); Glycerol-3-phosphate dehydrogenase [NAD(+)], cytoplasmic (GPD1, P21695); Phosphatidylglycerophosphatase and protein-tyrosine phosphatase 1 (PTPMT1, Q8WUK0); 1-acyl-sn-glycerol-3-phosphate acyltransferase epsilon (AGPAT5, Q9NUQ2)

Metabolites
Anteisotridecanoyl-CoA; CDP-DG(a-13:0/i-12:0); CDP-DG(a-17:0/a-25:0); CL(a-13:0/i-12:0/a-17:0/a-25:0); Coenzyme A; Cytidine monophosphate; Cytidine triphosphate; Dihydroxyacetone phosphate; Glycerol 3-phosphate; Hydrogen Ion; Isododecanoyl-CoA; LPA(a-13:0/0:0); NAD; NADH; PA(a-13:0/i-12:0); PG(a-13:0/i-12:0); PGP(a-13:0/i-12:0); Phosphate; Pyrophosphate; Water

Description
Cardiolipin (CL) is an important component of the inner mitochondrial membrane where it constitutes about 20% of the total lipid composition. It is essential for the optimal function of numerous enzymes that are involved in mitochondrial energy metabolism. (Wikipedia) Cardiolipin biosynthesis occurs mainly in the mitochondria, but there also exists an alternative synthesis route for CDP-diacylglycerol that takes place in the endoplasmic reticulum. This second route may supplement this pathway. All membrane-localized enzymes are coloured dark green in the image. First, dihydroxyacetone phosphate (or glycerone phosphate) from glycolysis is used by the cytosolic enzyme glycerol-3-phosphate dehydrogenase [NAD(+)] to synthesize sn-glycerol 3-phosphate. Second, the mitochondrial outer membrane enzyme glycerol-3-phosphate acyltransferase esterifies an acyl-group to the sn-1 position of sn-glycerol 3-phosphate to form 1-acyl-sn-glycerol 3-phosphate (lysophosphatidic acid or LPA). Third, the enzyme 1-acyl-sn-glycerol-3-phosphate acyltransferase converts LPA into phosphatidic acid (PA or 1,2-diacyl-sn-glycerol 3-phosphate) by esterifying an acyl-group to the sn-2 position of the glycerol backbone. PA is then transferred to the inner mitochondrial membrane to continue cardiolipin synthesis. Fourth, magnesium-dependent phosphatidate cytidylyltransferase catalyzes the conversion of PA into CDP-diacylglycerol. Fifth, CDP-diacylglycerol--glycerol-3-phosphate 3-phosphatidyltransferase synthesizes phosphatidylglycerophosphate (PGP). Sixth, phosphatidylglycerophosphatase and protein-tyrosine phosphatase dephosphorylates PGP to form phosphatidylglycerol (PG). Last, cardiolipin synthase catalyzes the synthesis of cardiolipin by transferring a phosphatidyl group from a second CDP-diacylglycerol to PG. It requires a divalent metal cation cofactor. Newly synthesized cardiolipins undergo remodeling, a process carried out by the enzyme tafazzin. A mutated tafazzin gene disrupts this post-synthetic remodeling and causes Barth syndrome (BTHS), an X-linked human disease (PMID: 16973164). BTHS patients seem to lack acyl specificity and consequently, many potential cardiolipin species can exist (PMID: 16226238).

References
PMID 16678169, PMID 21173190, PMID 22409430, PMID 18238778, PMID 16460752, PMID 24549054, PMID 7772607, PMID 14702039, PMID 17974005